Pathway: Metabolic pathways - Pseudomonas qingdaonensis (part 2 of 9)
KEGG pathway pqi01100
Organism: Pseudomonas qingdaonensis (Prokaryotes > Bacteria > other Gammaproteobacteria > Pseudomonas)
Derived from the reference map by orthology, which does not show that the pathway is active here.
Only part of this genome's gene assignments is listed here.

Valine/isoleucine biosynthesis, pyruvate => valine / 2-oxobutanoate => isoleucine (module M00019, complete in this genome)
Step 8: (R)-3-Hydroxy-3-methyl-2-oxopentanoate => (R)-2,3-Dihydroxy-3-methylpentanoate. (R)-2,3-Dihydroxy-3-methylpentanoate + NADP+ <=> (R)-3-Hydroxy-3-methyl-2-oxopentanoate + NADPH + H+ (R05068, EC 1.1.1.86). Catalysed by ketol-acid reductoisomerase: ilvC.
Step 9: (R)-2,3-Dihydroxy-3-methylpentanoate <=> (S)-3-Methyl-2-oxopentanoic acid. (R)-2,3-Dihydroxy-3-methylpentanoate <=> (S)-3-Methyl-2-oxopentanoic acid + H2O (R05070, EC 4.2.1.9). Catalysed by dihydroxy-acid dehydratase: ilvD.
Step 10: (S)-3-Methyl-2-oxopentanoic acid <=> L-Isoleucine. L-Isoleucine + 2-Oxoglutarate <=> (S)-3-Methyl-2-oxopentanoic acid + L-Glutamate (R02199, EC 2.6.1.42). Catalysed by branched-chain amino acid aminotransferase: KH389_09750.

Heme biosynthesis, plants and bacteria, glutamate => heme (module M00121, complete in this genome)
Step 1: L-Glutamate <=> L-Glutamyl-tRNA(Glu). tRNA(Glu) + L-Glutamate + ATP <=> L-Glutamyl-tRNA(Glu) + Diphosphate + AMP (R05578, EC 6.1.1.17). Catalysed by glutamyl-tRNA synthetase: KH389_19220.
Step 2: L-Glutamyl-tRNA(Glu) <=> (S)-4-Amino-5-oxopentanoate. L-Glutamyl-tRNA(Glu) + NADPH + H+ <=> (S)-4-Amino-5-oxopentanoate + tRNA(Glu) + NADP+ (R04109, EC 1.2.1.70). Catalysed by glutamyl-tRNA reductase: hemA (KH389_03950).
Step 3: (S)-4-Amino-5-oxopentanoate <=> 5-Aminolevulinate. 5-Aminolevulinate <=> (S)-4-Amino-5-oxopentanoate (R02272, EC 5.4.3.8). Catalysed by glutamate-1-semialdehyde 2,1-aminomutase: hemL (KH389_23515).
Step 4: 5-Aminolevulinate <=> Porphobilinogen. 2 5-Aminolevulinate <=> Porphobilinogen + 2 H2O (R00036, EC 4.2.1.24). Catalysed by porphobilinogen synthase: hemB (KH389_25985).
Step 5: Porphobilinogen <=> Hydroxymethylbilane. 4 Porphobilinogen + H2O <=> Hydroxymethylbilane + 4 Ammonia (R00084, EC 2.5.1.61). Catalysed by hydroxymethylbilane synthase: hemC (KH389_26085).
Step 6: Hydroxymethylbilane <=> Uroporphyrinogen III. Hydroxymethylbilane <=> Uroporphyrinogen III + H2O (R03165, EC 4.2.1.75). Catalysed by uroporphyrinogen-III synthase: KH389_26080.
Step 7: Uroporphyrinogen III <=> Coproporphyrinogen III. Uroporphyrinogen III <=> Coproporphyrinogen III + 4 CO2 (R03197, EC 4.1.1.37). Catalysed by uroporphyrinogen decarboxylase: hemE (KH389_15310), hemE (KH389_25300).
Step 8: Coproporphyrinogen III <=> Protoporphyrinogen IX. Coproporphyrinogen III + Oxygen <=> Protoporphyrinogen IX + 2 CO2 + 2 H2O (R03220, EC 1.3.3.3). Catalysed by coproporphyrinogen III oxidase: hemF (KH389_00130). Alternatively: Coproporphyrinogen III + 2 S-Adenosyl-L-methionine <=> Protoporphyrinogen IX + 2 CO2 + 2 L-Methionine + 2 5'-Deoxyadenosine (R06895, EC 1.3.98.3). Catalysed by oxygen-independent coproporphyrinogen III oxidase: hemN (KH389_08955).
Step 9: Protoporphyrinogen IX <=> Protoporphyrin. Protoporphyrinogen IX + 3 Acceptor <=> Protoporphyrin + 3 Reduced acceptor (R12605, EC 1.3.99.-). Catalysed by protoporphyrinogen IX oxidase: hemJ (KH389_24455).
Step 10: Protoporphyrin <=> Heme. Protoporphyrin + Fe2+ <=> Heme + 2 H+ (R00310, EC 4.98.1.1). Catalysed by protoporphyrin/coproporphyrin ferrochelatase: hemH (KH389_04010).

Lysine biosynthesis, succinyl-DAP pathway, aspartate => lysine (module M00016, complete in this genome)
Step 1: L-Aspartate <=> 4-Phospho-L-aspartate. ATP + L-Aspartate <=> ADP + 4-Phospho-L-aspartate (R00480, EC 2.7.2.4). Catalysed by aspartate kinase: KH389_08115.
Step 2: 4-Phospho-L-aspartate <=> L-Aspartate 4-semialdehyde. L-Aspartate 4-semialdehyde + Orthophosphate + NADP+ <=> 4-Phospho-L-aspartate + NADPH + H+ (R02291, EC 1.2.1.11). Catalysed by aspartate-semialdehyde dehydrogenase: asd (KH389_19140).
Step 3: L-Aspartate 4-semialdehyde <=> (2S,4S)-4-Hydroxy-2,3,4,5-tetrahydrodipicolinate. L-Aspartate 4-semialdehyde + Pyruvate <=> (2S,4S)-4-Hydroxy-2,3,4,5-tetrahydrodipicolinate + H2O (R10147, EC 4.3.3.7). Catalysed by 4-hydroxy-tetrahydrodipicolinate synthase: dapA (KH389_07430), KH389_14920.
Step 4: (2S,4S)-4-Hydroxy-2,3,4,5-tetrahydrodipicolinate <=> 2,3,4,5-Tetrahydrodipicolinate. 2,3,4,5-Tetrahydrodipicolinate + NAD+ + H2O <=> (2S,4S)-4-Hydroxy-2,3,4,5-tetrahydrodipicolinate + NADH + H+ (R04198, EC 1.17.1.8). Catalysed by 4-hydroxy-tetrahydrodipicolinate reductase: dapB (KH389_23220). Alternatively: 2,3,4,5-Tetrahydrodipicolinate + NADP+ + H2O <=> (2S,4S)-4-Hydroxy-2,3,4,5-tetrahydrodipicolinate + NADPH + H+ (R04199, EC 1.17.1.8). Catalysed by 4-hydroxy-tetrahydrodipicolinate reductase: dapB.
Step 5: 2,3,4,5-Tetrahydrodipicolinate <=> N-Succinyl-2-L-amino-6-oxoheptanedioate. Succinyl-CoA + 2,3,4,5-Tetrahydrodipicolinate + H2O <=> CoA + N-Succinyl-2-L-amino-6-oxoheptanedioate (R04365, EC 2.3.1.117). Catalysed by 2,3,4,5-tetrahydropyridine-2,6-dicarboxylate N-succinyltransferase: dapD (KH389_05900).
Step 6: N-Succinyl-2-L-amino-6-oxoheptanedioate <=> N-Succinyl-LL-2,6-diaminoheptanedioate. N-Succinyl-LL-2,6-diaminoheptanedioate + 2-Oxoglutarate <=> N-Succinyl-2-L-amino-6-oxoheptanedioate + L-Glutamate (R04475, EC 2.6.1.17). Catalysed by acetylornithine/N-succinyldiaminopimelate aminotransferase: KH389_24800; N-succinyldiaminopimelate aminotransferase: dapC (KH389_05925).
Step 7: N-Succinyl-LL-2,6-diaminoheptanedioate <=> LL-2,6-Diaminoheptanedioate. N-Succinyl-LL-2,6-diaminoheptanedioate + H2O <=> Succinate + LL-2,6-Diaminoheptanedioate (R02734, EC 3.5.1.18). Catalysed by succinyl-diaminopimelate desuccinylase: dapE (KH389_05875).
Step 8: LL-2,6-Diaminoheptanedioate <=> meso-2,6-Diaminoheptanedioate (R02735, EC 5.1.1.7). Catalysed by diaminopimelate epimerase: dapF (KH389_26150).
Step 9: meso-2,6-Diaminoheptanedioate <=> L-Lysine. meso-2,6-Diaminoheptanedioate <=> L-Lysine + CO2 (R00451, EC 4.1.1.20). Catalysed by diaminopimelate decarboxylase: KH389_15330, lysA (KH389_26145).

Methionine biosynthesis, aspartate => homoserine => methionine (module M00017, complete in this genome)
Step 1: L-Aspartate <=> 4-Phospho-L-aspartate. Reaction R00480 (KH389_08115), as in step 1 of module M00016.
Step 2: 4-Phospho-L-aspartate <=> L-Aspartate 4-semialdehyde. Reaction R02291 (asd), as in step 2 of module M00016.
Step 3: L-Aspartate 4-semialdehyde <=> L-Homoserine. L-Homoserine + NAD+ <=> L-Aspartate 4-semialdehyde + NADH + H+ (R01773, EC 1.1.1.3). Catalysed by homoserine dehydrogenase: KH389_05620. Alternatively: L-Homoserine + NADP+ <=> L-Aspartate 4-semialdehyde + NADPH + H+ (R01775, EC 1.1.1.3). Catalysed by homoserine dehydrogenase: KH389_05620.
Step 4: L-Homoserine <=> O-Succinyl-L-homoserine. Succinyl-CoA + L-Homoserine <=> CoA + O-Succinyl-L-homoserine (R01777, EC 2.3.1.46). Catalysed by homoserine O-acetyltransferase/O-succinyltransferase: KH389_25415.
Step 5: O-Succinyl-L-homoserine <=> L-Cystathionine. O-Succinyl-L-homoserine + L-Cysteine <=> L-Cystathionine + Succinate (R03260, EC 2.5.1.48). Catalysed by cystathionine gamma-synthase: KH389_07460.
Step 6: From the product of step 3: L-Homoserine <=> O-Phospho-L-homoserine. ATP + L-Homoserine <=> ADP + O-Phospho-L-homoserine (R01771, EC 2.7.1.39). Catalysed by phosphoserine / homoserine phosphotransferase: thrH (KH389_09625); homoserine kinase type II: KH389_00355.
Step 7: O-Phospho-L-homoserine <=> L-Cystathionine. Reaction R13363.
Step 8: L-Cystathionine <=> L-Homocysteine. L-Cystathionine + H2O <=> L-Homocysteine + Ammonia + Pyruvate (R01286, EC 4.4.1.13). Catalysed by cysteine-S-conjugate beta-lyase: metC (KH389_16100), metC (KH389_17460).
Step 9: L-Homocysteine <=> L-Methionine. 5-Methyltetrahydrofolate + L-Homocysteine <=> Tetrahydrofolate + L-Methionine (R00946, EC 2.1.1.13). Catalysed by 5-methyltetrahydrofolate--homocysteine methyltransferase: metH (KH389_11135). Alternatively: 5-Methyltetrahydropteroyltri-L-glutamate + L-Homocysteine <=> Tetrahydropteroyltri-L-glutamate + L-Methionine (R04405, EC 2.1.1.14). Catalysed by 5-methyltetrahydropteroyltriglutamate--homocysteine methyltransferase: metE (KH389_03900), KH389_15975, KH389_15985.

Cobalamin biosynthesis, cobyrinate a,c-diamide => cobalamin (module M00122, complete in this genome)
Step 1: Cob(II)yrinate a,c diamide <=> Adenosyl cobyrinate a,c diamide. 2 ATP + 2 Cob(II)yrinate a,c diamide + [Reduced NADPH---hemoprotein reductase] <=> 2 Triphosphate + 2 Adenosyl cobyrinate a,c diamide + [Oxidized NADPH---hemoprotein reductase] (R12184, EC 2.5.1.17). Catalysed by cob(I)alamin adenosyltransferase: KH389_21945; cob(I)alamin adenosyltransferase: cobO (KH389_20350).
Step 2: Adenosyl cobyrinate a,c diamide <=> Adenosyl cobyrinate hexaamide. Adenosyl cobyrinate a,c diamide + 4 L-Glutamine + 4 ATP + 4 H2O <=> Adenosyl cobyrinate hexaamide + 4 L-Glutamate + 4 Orthophosphate + 4 ADP (R05225, EC 6.3.5.10). Catalysed by adenosylcobyric acid synthase: KH389_20325.
Step 3: Adenosyl cobyrinate hexaamide <=> Adenosyl cobinamide. ATP + Adenosyl cobyrinate hexaamide + (R)-1-Aminopropan-2-ol <=> ADP + Orthophosphate + Adenosyl cobinamide (R07302, EC 6.3.1.10). Catalysed by adenosylcobinamide-phosphate synthase: KH389_20335.
Step 4: Adenosyl cobinamide <=> Adenosyl cobinamide phosphate. Adenosyl cobinamide + ATP <=> Adenosyl cobinamide phosphate + ADP (R05221, EC 2.7.1.156). Catalysed by adenosylcobinamide kinase / adenosylcobinamide-phosphate guanylyltransferase: cobU (KH389_20320). Alternatively: Adenosyl cobinamide + GTP <=> Adenosyl cobinamide phosphate + GDP (R06558, EC 2.7.1.156). Catalysed by adenosylcobinamide kinase / adenosylcobinamide-phosphate guanylyltransferase: cobU.
Alternative to steps 3-4: Adenosyl cobyrinate hexaamide <=> Adenosyl cobinamide phosphate. Adenosyl cobyrinate hexaamide + D-1-Aminopropan-2-ol O-phosphate + ATP <=> Adenosyl cobinamide phosphate + ADP + Orthophosphate (R06529, EC 6.3.1.10). Catalysed by adenosylcobinamide-phosphate synthase: KH389_20335.
Step 5: Adenosyl cobinamide phosphate <=> Adenosine-GDP-cobinamide. Adenosyl cobinamide phosphate + GTP <=> Adenosine-GDP-cobinamide + Diphosphate (R05222, EC 2.7.7.62). Catalysed by adenosylcobinamide kinase / adenosylcobinamide-phosphate guanylyltransferase: cobU.
Step 6: New starting compound: Dimethylbenzimidazole <=> N1-(5-Phospho-alpha-D-ribosyl)-5,6-dimethylbenzimidazole. Nicotinate D-ribonucleotide + Dimethylbenzimidazole <=> Nicotinate + N1-(5-Phospho-alpha-D-ribosyl)-5,6-dimethylbenzimidazole + H+ (R04148, EC 2.4.2.21). Catalysed by nicotinate-nucleotide--dimethylbenzimidazole phosphoribosyltransferase: cobT (KH389_20315).
Step 7: N1-(5-Phospho-alpha-D-ribosyl)-5,6-dimethylbenzimidazole <=> alpha-Ribazole. N1-(5-Phospho-alpha-D-ribosyl)-5,6-dimethylbenzimidazole + H2O <=> alpha-Ribazole + Orthophosphate (R04594, EC 3.1.3.73). Catalysed by alpha-ribazole phosphatase: KH389_20310.
Step 8: Adenosine-GDP-cobinamide + alpha-Ribazole <=> Cobamide coenzyme. Cobamide coenzyme + GMP <=> Adenosine-GDP-cobinamide + alpha-Ribazole (R05223, EC 2.7.8.26). Catalysed by adenosylcobinamide-GDP ribazoletransferase: KH389_20305.

Pimeloyl-ACP biosynthesis, BioC-BioH pathway, malonyl-ACP => pimeloyl-ACP (module M00572, complete in this genome)
Step 1: Malonyl-[acyl-carrier protein] <=> Malonyl-[acp] methyl ester. S-Adenosyl-L-methionine + Malonyl-[acyl-carrier protein] <=> S-Adenosyl-L-homocysteine + Malonyl-[acp] methyl ester (R09543, EC 2.1.1.197). Catalysed by malonyl-CoA O-methyltransferase: bioC (KH389_24840).
Step 2: Malonyl-[acp] methyl ester <=> 3-Ketoglutaryl-[acp] methyl ester. Malonyl-[acp] methyl ester + Malonyl-[acyl-carrier protein] <=> 3-Ketoglutaryl-[acp] methyl ester + CO2 + Acyl-carrier protein (R10115, EC 2.3.1.179, 2.3.1.41). Catalysed by 3-oxoacyl-[acyl-carrier-protein] synthase I: fabB; 3-oxoacyl-[acyl-carrier-protein] synthase II: fabF.
Step 3: 3-Ketoglutaryl-[acp] methyl ester <=> 3-Hydroxyglutaryl-[acp] methyl ester. 3-Ketoglutaryl-[acp] methyl ester + NADPH + H+ <=> 3-Hydroxyglutaryl-[acp] methyl ester + NADP+ (R10116, EC 1.1.1.100). Catalysed by 3-oxoacyl-[acyl-carrier protein] reductase: KH389_03075, fabG, KH389_22330.
Step 4: 3-Hydroxyglutaryl-[acp] methyl ester <=> Enoylglutaryl-[acp] methyl ester. 3-Hydroxyglutaryl-[acp] methyl ester <=> Enoylglutaryl-[acp] methyl ester + H2O (R10117, EC 4.2.1.59). Catalysed by 3-hydroxyacyl-[acyl-carrier-protein] dehydratase: fabZ.
Step 5: Enoylglutaryl-[acp] methyl ester <=> Glutaryl-[acp] methyl ester. Enoylglutaryl-[acp] methyl ester + NADPH + H+ <=> Glutaryl-[acp] methyl ester + NADP+ (R10118, EC 1.3.1.10). Catalysed by enoyl-[acyl-carrier protein] reductase I: KH389_18090.
Step 6: Glutaryl-[acp] methyl ester <=> 3-Ketopimeloyl-[acp] methyl ester. Glutaryl-[acp] methyl ester + Malonyl-[acyl-carrier protein] <=> 3-Ketopimeloyl-[acp] methyl ester + CO2 + Acyl-carrier protein (R10119, EC 2.3.1.179, 2.3.1.41). Catalysed by 3-oxoacyl-[acyl-carrier-protein] synthase I: fabB; 3-oxoacyl-[acyl-carrier-protein] synthase II: fabF.
Step 7: 3-Ketopimeloyl-[acp] methyl ester <=> 3-Hydroxypimeloyl-[acp] methyl ester. 3-Ketopimeloyl-[acp] methyl ester + NADPH + H+ <=> 3-Hydroxypimeloyl-[acp] methyl ester + NADP+ (R10120, EC 1.1.1.100). Catalysed by 3-oxoacyl-[acyl-carrier protein] reductase: KH389_03075, fabG, KH389_22330.
Step 8: 3-Hydroxypimeloyl-[acp] methyl ester <=> Enoylpimeloyl-[acp] methyl ester. 3-Hydroxypimeloyl-[acp] methyl ester <=> Enoylpimeloyl-[acp] methyl ester + H2O (R10121, EC 4.2.1.59). Catalysed by 3-hydroxyacyl-[acyl-carrier-protein] dehydratase: fabZ.
Step 9: Enoylpimeloyl-[acp] methyl ester <=> Pimeloyl-[acyl-carrier protein] methyl ester. Enoylpimeloyl-[acp] methyl ester + NADPH + H+ <=> Pimeloyl-[acyl-carrier protein] methyl ester + NADP+ (R10122, EC 1.3.1.10). Catalysed by enoyl-[acyl-carrier protein] reductase I: KH389_18090.
Step 10: Pimeloyl-[acyl-carrier protein] methyl ester <=> Pimeloyl-[acyl-carrier protein]. Pimeloyl-[acyl-carrier protein] methyl ester + H2O <=> Pimeloyl-[acyl-carrier protein] + Methanol (R09725, EC 3.1.1.85). Catalysed by pimeloyl-[acyl-carrier protein] methyl ester esterase: KH389_24845.

Riboflavin biosynthesis, plants and bacteria, GTP => riboflavin/FMN/FAD (module M00125, complete in this genome)
Step 1: GTP <=> 2,5-Diamino-6-(5-phospho-D-ribosylamino)pyrimidin-4(3H)-one. GTP + 4 H2O <=> Formate + 2,5-Diamino-6-(5-phospho-D-ribosylamino)pyrimidin-4(3H)-one + 2 Orthophosphate (R00425, EC 3.5.4.25). Catalysed by GTP cyclohydrolase II: ribA (KH389_23975); 3,4-dihydroxy 2-butanone 4-phosphate synthase / GTP cyclohydrolase II: KH389_24005.
Step 2: 2,5-Diamino-6-(5-phospho-D-ribosylamino)pyrimidin-4(3H)-one <=> 5-Amino-6-(5'-phosphoribosylamino)uracil. 2,5-Diamino-6-(5-phospho-D-ribosylamino)pyrimidin-4(3H)-one + H2O <=> 5-Amino-6-(5'-phosphoribosylamino)uracil + Ammonia (R03459, EC 3.5.4.26). Catalysed by diaminohydroxyphosphoribosylaminopyrimidine deaminase / 5-amino-6-(5-phosphoribosylamino)uracil reductase: ribD (KH389_24015).
Step 3: 5-Amino-6-(5'-phosphoribosylamino)uracil <=> 5-Amino-6-(5'-phospho-D-ribitylamino)uracil. 5-Amino-6-(5'-phospho-D-ribitylamino)uracil + NADP+ <=> 5-Amino-6-(5'-phosphoribosylamino)uracil + NADPH + H+ (R03458, EC 1.1.1.193). Catalysed by diaminohydroxyphosphoribosylaminopyrimidine deaminase / 5-amino-6-(5-phosphoribosylamino)uracil reductase: ribD.
Step 4: 5-Amino-6-(5'-phospho-D-ribitylamino)uracil <=> 5-Amino-6-(1-D-ribitylamino)uracil. 5-Amino-6-(5'-phospho-D-ribitylamino)uracil + H2O <=> 5-Amino-6-(1-D-ribitylamino)uracil + Orthophosphate (R07280, EC 3.1.3.104). Catalysed by FMN hydrolase / 5-amino-6-(5-phospho-D-ribitylamino)uracil phosphatase: KH389_26165.
Step 5: New starting compound: D-Ribulose 5-phosphate <=> L-3,4-Dihydroxybutan-2-one 4-phosphate. D-Ribulose 5-phosphate <=> L-3,4-Dihydroxybutan-2-one 4-phosphate + Formate (R07281, EC 4.1.99.12). Catalysed by 3,4-dihydroxy 2-butanone 4-phosphate synthase / GTP cyclohydrolase II: KH389_24005.
Step 6: 5-Amino-6-(1-D-ribitylamino)uracil + L-3,4-Dihydroxybutan-2-one 4-phosphate <=> 6,7-Dimethyl-8-(D-ribityl)lumazine. 5-Amino-6-(1-D-ribitylamino)uracil + L-3,4-Dihydroxybutan-2-one 4-phosphate <=> 6,7-Dimethyl-8-(D-ribityl)lumazine + 2 H2O + Orthophosphate (R04457, EC 2.5.1.78). Catalysed by 6,7-dimethyl-8-ribityllumazine synthase: KH389_08105, ribE (KH389_24000).
Step 7: 6,7-Dimethyl-8-(D-ribityl)lumazine <=> Riboflavin. 2 6,7-Dimethyl-8-(D-ribityl)lumazine <=> Riboflavin + 5-Amino-6-(1-D-ribitylamino)uracil (R00066, EC 2.5.1.9). Catalysed by riboflavin synthase: KH389_24010.
Step 8: Riboflavin <=> FMN. ATP + Riboflavin <=> ADP + FMN (R00549, EC 2.7.1.26). Catalysed by riboflavin kinase / FMN adenylyltransferase: ribF (KH389_22890).
Step 9: FMN <=> FAD. ATP + FMN <=> Diphosphate + FAD (R00161, EC 2.7.7.2). Catalysed by riboflavin kinase / FMN adenylyltransferase: ribF.

Histidine biosynthesis, PRPP => histidine (module M00026, complete in this genome)
Step 1: 5-Phospho-alpha-D-ribose 1-diphosphate <=> 1-(5-Phospho-D-ribosyl)-ATP. 1-(5-Phospho-D-ribosyl)-ATP + Diphosphate <=> ATP + 5-Phospho-alpha-D-ribose 1-diphosphate (R01071, EC 2.4.2.17). Catalysed by ATP phosphoribosyltransferase: KH389_05100.
Step 2: 1-(5-Phospho-D-ribosyl)-ATP <=> Phosphoribosyl-AMP. 1-(5-Phospho-D-ribosyl)-ATP + H2O <=> Phosphoribosyl-AMP + Diphosphate (R04035, EC 3.6.1.31). Catalysed by phosphoribosyl-ATP pyrophosphohydrolase: KH389_01840.
Step 3: Phosphoribosyl-AMP <=> 5-(5-Phospho-D-ribosylaminoformimino)-1-(5-phosphoribosyl)-imidazole-4-carboxamide. Phosphoribosyl-AMP + H2O <=> 5-(5-Phospho-D-ribosylaminoformimino)-1-(5-phosphoribosyl)-imidazole-4-carboxamide (R04037, EC 3.5.4.19). Catalysed by phosphoribosyl-AMP cyclohydrolase: hisI (KH389_01845).
Step 4: 5-(5-Phospho-D-ribosylaminoformimino)-1-(5-phosphoribosyl)-imidazole-4-carboxamide <=> N-(5'-Phospho-D-1'-ribulosylformimino)-5-amino-1-(5''-phospho-D-ribosyl)-4-imidazolecarboxamide (R04640, EC 5.3.1.16). Catalysed by phosphoribosylformimino-5-aminoimidazole carboxamide ribotide isomerase: hisA (KH389_01605).
Step 5: N-(5'-Phospho-D-1'-ribulosylformimino)-5-amino-1-(5''-phospho-D-ribosyl)-4-imidazolecarboxamide <=> D-erythro-1-(Imidazol-4-yl)glycerol 3-phosphate. N-(5'-Phospho-D-1'-ribulosylformimino)-5-amino-1-(5''-phospho-D-ribosyl)-4-imidazolecarboxamide + L-Glutamine <=> D-erythro-1-(Imidazol-4-yl)glycerol 3-phosphate + 1-(5'-Phosphoribosyl)-5-amino-4-imidazolecarboxamide + L-Glutamate (R04558, EC 4.3.2.10). Catalysed by imidazole glycerol-phosphate synthase subunit HisF: hisF (KH389_01610); imidazole glycerol-phosphate synthase subunit HisH: hisH (KH389_01595).
Step 6: D-erythro-1-(Imidazol-4-yl)glycerol 3-phosphate <=> 3-(Imidazol-4-yl)-2-oxopropyl phosphate. D-erythro-1-(Imidazol-4-yl)glycerol 3-phosphate <=> 3-(Imidazol-4-yl)-2-oxopropyl phosphate + H2O (R03457, EC 4.2.1.19). Catalysed by imidazoleglycerol-phosphate dehydratase: hisB (KH389_01590).
Step 7: 3-(Imidazol-4-yl)-2-oxopropyl phosphate <=> L-Histidinol phosphate. L-Histidinol phosphate + 2-Oxoglutarate <=> 3-(Imidazol-4-yl)-2-oxopropyl phosphate + L-Glutamate (R03243, EC 2.6.1.9). Catalysed by histidinol-phosphate aminotransferase: KH389_05110.
Step 8: L-Histidinol phosphate <=> L-Histidinol. Reaction R03013.
Step 9: L-Histidinol <=> L-Histidinal. L-Histidinol + NAD+ <=> L-Histidinal + NADH + H+ (R03012, EC 1.1.1.23). Catalysed by histidinol dehydrogenase: hisD (KH389_05105).
Step 10: L-Histidinal <=> L-Histidine. L-Histidinal + H2O + NAD+ <=> L-Histidine + NADH + H+ (R01163, EC 1.1.1.23). Catalysed by histidinol dehydrogenase: hisD.

Leucine degradation, leucine => acetoacetate + acetyl-CoA (module M00036, complete in this genome)
Step 1: L-Leucine <=> 4-Methyl-2-oxopentanoate. L-Leucine + 2-Oxoglutarate <=> 4-Methyl-2-oxopentanoate + L-Glutamate (R01090, EC 2.6.1.42). Catalysed by branched-chain amino acid aminotransferase: KH389_09750.
Step 2: 4-Methyl-2-oxopentanoate + Enzyme N6-(lipoyl)lysine => [Dihydrolipoyllysine-residue (2-methylpropanoyl)transferase] S-(3-methylbutanoyl)dihydrolipoyllysine. 4-Methyl-2-oxopentanoate + Thiamin diphosphate <=> 3-Methyl-1-hydroxybutyl-ThPP + CO2 (R07601, EC 1.2.4.4). Catalysed by 2-oxoisovalerate dehydrogenase E1 component subunit alpha: KH389_08220; 2-oxoisovalerate dehydrogenase E1 component subunit beta: KH389_08215. Then: 3-Methyl-1-hydroxybutyl-ThPP + Enzyme N6-(lipoyl)lysine <=> [Dihydrolipoyllysine-residue (2-methylpropanoyl)transferase] S-(3-methylbutanoyl)dihydrolipoyllysine + Thiamin diphosphate (R07602, EC 1.2.4.4). Catalysed by 2-oxoisovalerate dehydrogenase E1 component subunit alpha: KH389_08220; 2-oxoisovalerate dehydrogenase E1 component subunit beta: KH389_08215.
Step 3: [Dihydrolipoyllysine-residue (2-methylpropanoyl)transferase] S-(3-methylbutanoyl)dihydrolipoyllysine <=> 3-Methylbutanoyl-CoA + Enzyme N6-(dihydrolipoyl)lysine. 3-Methylbutanoyl-CoA + Enzyme N6-(dihydrolipoyl)lysine <=> CoA + [Dihydrolipoyllysine-residue (2-methylpropanoyl)transferase] S-(3-methylbutanoyl)dihydrolipoyllysine (R04097, EC 2.3.1.168). Catalysed by 2-oxoisovalerate dehydrogenase E2 component (dihydrolipoyl transacylase): KH389_08210.
Step 4: Enzyme N6-(dihydrolipoyl)lysine <=> Enzyme N6-(lipoyl)lysine. Reaction R07618 (lpdA), as in step 6 of module M00009.
Step 5: From the product of step 3: 3-Methylbutanoyl-CoA <=> 3-Methylcrotonyl-CoA. 3-Methylbutanoyl-CoA + FAD <=> 3-Methylcrotonyl-CoA + FADH2 (R04095, EC 1.3.8.4, 1.3.8.7). Catalysed by acyl-CoA dehydrogenase: KH389_16640; isovaleryl-CoA dehydrogenase: KH389_11810.
Step 6: 3-Methylcrotonyl-CoA <=> 3-Methylglutaconyl-CoA. ATP + 3-Methylcrotonyl-CoA + HCO3- <=> ADP + Orthophosphate + 3-Methylglutaconyl-CoA (R04138, EC 6.4.1.4). Catalysed by 3-methylcrotonyl-CoA carboxylase alpha subunit: KH389_11795; 3-methylcrotonyl-CoA carboxylase beta subunit: KH389_11805.
Step 7: 3-Methylglutaconyl-CoA <=> (S)-3-Hydroxy-3-methylglutaryl-CoA. (S)-3-Hydroxy-3-methylglutaryl-CoA <=> 3-Methylglutaconyl-CoA + H2O (R02085, EC 4.2.1.18). Catalysed by methylglutaconyl-CoA hydratase: KH389_11800.
Step 8: (S)-3-Hydroxy-3-methylglutaryl-CoA <=> Acetoacetate. (S)-3-Hydroxy-3-methylglutaryl-CoA <=> Acetyl-CoA + Acetoacetate (R01360, EC 4.1.3.4). Catalysed by hydroxymethylglutaryl-CoA lyase: KH389_16655.

Ubiquinone biosynthesis, prokaryotes, chorismate (+ polyprenyl-PP) => ubiquinol (module M00117, complete in this genome)
Step 1: Chorismate <=> 4-Hydroxybenzoate. 4-Hydroxybenzoate + Pyruvate <=> Chorismate (R01302, EC 4.1.3.40). Catalysed by chorismate lyase: KH389_26710.
Step 2: 4-Hydroxybenzoate + all-trans-Polyprenyl diphosphate <=> 4-Hydroxy-3-polyprenylbenzoate. all-trans-Polyprenyl diphosphate + 4-Hydroxybenzoate <=> 4-Hydroxy-3-polyprenylbenzoate + Diphosphate (R05000, EC 2.5.1.39). Catalysed by 4-hydroxybenzoate polyprenyltransferase: ubiA (KH389_26715).
Step 3: 4-Hydroxy-3-polyprenylbenzoate <=> 2-Polyprenylphenol. 2-Polyprenylphenol + CO2 <=> 4-Hydroxy-3-polyprenylbenzoate (R04985, EC 4.1.1.98). Catalysed by 4-hydroxy-3-polyprenylbenzoate decarboxylase: ubiD (KH389_25960); flavin prenyltransferase: ubiX (KH389_23695).
Step 4: 2-Polyprenylphenol <=> 2-Polyprenyl-6-hydroxyphenol. 2-Polyprenylphenol + NADPH + H+ + Oxygen <=> 2-Polyprenyl-6-hydroxyphenol + NADP+ + H2O (R08768, EC 1.14.13.240). Catalysed by 2-polyprenylphenol 6-hydroxylase: KH389_25865.
Step 5: 2-Polyprenyl-6-hydroxyphenol <=> 2-Polyprenyl-6-methoxyphenol. 2-Polyprenyl-6-hydroxyphenol + S-Adenosyl-L-methionine <=> 2-Polyprenyl-6-methoxyphenol + S-Adenosyl-L-homocysteine (R08769, EC 2.1.1.222). Catalysed by 2-polyprenyl-6-hydroxyphenyl methylase / 3-demethylubiquinone-9 3-methyltransferase: ubiG (KH389_19895).
Step 6: 2-Polyprenyl-6-methoxyphenol <=> 2-Methoxy-6-all-trans-polyprenyl-1,4-benzoquinol. 2-Polyprenyl-6-methoxyphenol + Oxygen <=> 2-Methoxy-6-all-trans-polyprenyl-1,4-benzoquinol + H2O (R12658, EC 1.14.13.-). Catalysed by 2-octaprenyl-6-methoxyphenol hydroxylase: ubiH (KH389_25870).
Step 7: 2-Methoxy-6-all-trans-polyprenyl-1,4-benzoquinol <=> 5-Methoxy-2-methyl-3-(all-trans-polyprenyl)benzene-1,4-diol. S-Adenosyl-L-methionine + 2-Methoxy-6-all-trans-polyprenyl-1,4-benzoquinol <=> S-Adenosyl-L-homocysteine + 5-Methoxy-2-methyl-3-(all-trans-polyprenyl)benzene-1,4-diol (R09737, EC 2.1.1.201). Catalysed by demethylmenaquinone methyltransferase / 2-methoxy-6-polyprenyl-1,4-benzoquinol methylase: ubiE (KH389_01860).
Step 8: 5-Methoxy-2-methyl-3-(all-trans-polyprenyl)benzene-1,4-diol <=> 3-Demethylubiquinol. 5-Methoxy-2-methyl-3-(all-trans-polyprenyl)benzene-1,4-diol + Reduced acceptor + Oxygen <=> 3-Demethylubiquinol + Acceptor + H2O (R12067, EC 1.14.99.60). Catalysed by 3-demethoxyubiquinol 3-hydroxylase: coq7 (KH389_24480).
Step 9: 3-Demethylubiquinol <=> Ubiquinol. S-Adenosyl-L-methionine + 3-Demethylubiquinol <=> S-Adenosyl-L-homocysteine + Ubiquinol (R12657, EC 2.1.1.64). Catalysed by 2-polyprenyl-6-hydroxyphenyl methylase / 3-demethylubiquinone-9 3-methyltransferase: ubiG.

Lysine degradation, bacteria, L-lysine => glutarate => succinate/acetyl-CoA (module M00957, complete in this genome)
Step 1: L-Lysine <=> 5-Aminopentanamide. L-Lysine + Oxygen <=> 5-Aminopentanamide + CO2 + H2O (R00449, EC 1.13.12.2). Catalysed by lysine 2-monooxygenase: KH389_15910, KH389_24750.
Step 2: 5-Aminopentanamide <=> 5-Aminopentanoate. 5-Aminopentanamide + H2O <=> 5-Aminopentanoate + Ammonia (R02273, EC 3.5.1.30). Catalysed by 5-aminopentanamidase: KH389_24755.
Step 3: 5-Aminopentanoate <=> 5-Oxopentanoate. 5-Aminopentanoate + 2-Oxoglutarate <=> 5-Oxopentanoate + L-Glutamate (R02274, EC 2.6.1.48). Catalysed by 4-aminobutyrate aminotransferase / (S)-3-amino-2-methylpropionate transaminase / 5-aminovalerate transaminase: gabT (KH389_12565); 5-aminovalerate/4-aminobutyrate aminotransferase: gabT (KH389_00770).
Step 4: 5-Oxopentanoate <=> Glutarate. 5-Oxopentanoate + NAD+ + H2O <=> Glutarate + NADH + H+ (R02401, EC 1.2.1.20). Catalysed by succinate-semialdehyde dehydrogenase / glutarate-semialdehyde dehydrogenase: gabD (KH389_00765), KH389_11310, KH389_11845, KH389_12570, KH389_17310.
Step 5: Glutarate + 2-Oxoglutarate <=> (S)-2-Hydroxyglutarate + Succinate. Reaction R12216.
Step 6: (S)-2-Hydroxyglutarate <=> 2-Oxoglutarate. (S)-2-Hydroxyglutarate + Quinone <=> 2-Oxoglutarate + Hydroquinone (R12217, EC 1.1.5.13). Catalysed by (S)-2-hydroxyglutarate dehydrogenase: lhgO (KH389_18850).
Step 7: From the product of step 4: Glutarate <=> Glutaryl-CoA. Reaction R13035.
Step 8: Glutaryl-CoA <=> Crotonoyl-CoA. Glutaryl-CoA + Electron-transferring flavoprotein <=> Crotonoyl-CoA + Reduced electron-transferring flavoprotein + CO2 (R02488, EC 1.3.8.6). Catalysed by glutaryl-CoA dehydrogenase: KH389_00570.
Step 9: Crotonoyl-CoA <=> (S)-3-Hydroxybutanoyl-CoA. Reaction R03026 (KH389_09970, KH389_15280, fadB), as in step 26 of module M00087.
Step 10: (S)-3-Hydroxybutanoyl-CoA <=> Acetoacetyl-CoA. Reaction R01975 (fadB), as in step 27 of module M00087.
Step 11: Acetoacetyl-CoA <=> Acetyl-CoA. Reaction R00238 (KH389_03080, KH389_09960, KH389_11085, KH389_12550, fadA), as in step 28 of module M00087.

Methylcitrate cycle (module M00982, complete in this genome)
Step 1: Oxaloacetate + Propanoyl-CoA <=> 2-Methylcitrate. 2-Methylcitrate + CoA <=> Propanoyl-CoA + Oxaloacetate + H2O (R00931, EC 2.3.3.5). Catalysed by 2-methylcitrate synthase: prpC.
Step 2: 2-Methylcitrate <=> 2-Methyl-trans-aconitate. 2-Methylcitrate <=> 2-Methyl-trans-aconitate + H2O (R11263, EC 4.2.1.117). Catalysed by 2-methylcitrate dehydratase (2-methyl-trans-aconitate forming): acnD (KH389_09665).
Step 3: 2-Methyl-trans-aconitate <=> (Z)-But-2-ene-1,2,3-tricarboxylate (R11264, EC 5.3.3.-). Catalysed by 2-methylaconitate isomerase: prpF (KH389_09670).
Alternative to steps 2-3: 2-Methylcitrate <=> (Z)-But-2-ene-1,2,3-tricarboxylate. 2-Methylcitrate <=> (Z)-But-2-ene-1,2,3-tricarboxylate + H2O (R04424, EC 4.2.1.79). Catalysed by 2-methylcitrate dehydratase: prpD (KH389_09675).
Step 4: (Z)-But-2-ene-1,2,3-tricarboxylate <=> (2S,3R)-3-Hydroxybutane-1,2,3-tricarboxylate. (2S,3R)-3-Hydroxybutane-1,2,3-tricarboxylate <=> (Z)-But-2-ene-1,2,3-tricarboxylate + H2O (R04425, EC 4.2.1.99). Catalysed by aconitate hydratase 2 / 2-methylisocitrate dehydratase: acnB; aconitate hydratase A / 2-methylisocitrate dehydratase: acnA.
Step 5: (2S,3R)-3-Hydroxybutane-1,2,3-tricarboxylate <=> Succinate. (2S,3R)-3-Hydroxybutane-1,2,3-tricarboxylate <=> Pyruvate + Succinate (R00409, EC 4.1.3.30). Catalysed by isocitrate/methylisocitrate lyase: aceA (KH389_16505); methylisocitrate lyase: prpB (KH389_09655).
Step 6: Succinate <=> Fumarate. Reaction R02164 (KH389_09315, KH389_09320, sdhC, sdhD), as in step 8 of module M00009.
Step 7: Fumarate <=> (S)-Malate. Reaction R01082 (KH389_21740, KH389_04995, KH389_19945), as in step 9 of module M00009.
Step 8: (S)-Malate <=> Oxaloacetate. Reaction R00361 (mqo), as in step 10 of module M00009.

Deoxyribonucleotide biosynthesis, ADP/GDP/CDP/UDP => dATP/dGTP/dCTP/dUTP (module M00053, complete in this genome)
Step 1: ADP <=> dADP. dADP + Thioredoxin disulfide + H2O <=> Thioredoxin + ADP (R02017, EC 1.17.4.1). Catalysed by ribonucleoside-diphosphate reductase alpha chain: KH389_20555; ribonucleoside-diphosphate reductase beta chain: KH389_20560.
Step 2: dADP <=> dATP. ATP + dADP <=> ADP + dATP (R01137, EC 2.7.4.6). Catalysed by nucleoside-diphosphate kinase: ndk (KH389_04690).
Step 3: New starting compound: GDP <=> dGDP. dGDP + Thioredoxin disulfide + H2O <=> GDP + Thioredoxin (R02019, EC 1.17.4.1). Catalysed by ribonucleoside-diphosphate reductase alpha chain: KH389_20555; ribonucleoside-diphosphate reductase beta chain: KH389_20560.
Step 4: dGDP <=> dGTP. ATP + dGDP <=> ADP + dGTP (R01857, EC 2.7.4.6). Catalysed by nucleoside-diphosphate kinase: ndk.
Step 5: New starting compound: CDP <=> dCDP. dCDP + Thioredoxin disulfide + H2O <=> Thioredoxin + CDP (R02024, EC 1.17.4.1). Catalysed by ribonucleoside-diphosphate reductase alpha chain: KH389_20555; ribonucleoside-diphosphate reductase beta chain: KH389_20560.
Step 6: dCDP <=> dCTP. ATP + dCDP <=> ADP + dCTP (R02326, EC 2.7.4.6). Catalysed by nucleoside-diphosphate kinase: ndk.
